Riboflavin metabolism in an organism or community that the file does not name
Subsystem of S7_minglc_871_04-11-2021 (andreas-wagner-uzh/community-assembly-2022), a genome-scale metabolic model of an organism or community that the file does not name. It holds 3 reactions.
The model file names no subsystems; reactions are grouped by the subsystem or pathway that their identifiers have in BiGG, VMH, KEGG or MetaCyc, so a group may be only a fragment of its pathway.

1. GTP 7,8-8,9-dihydrolase (pyrophosphate-forming)
   3 H2O + GTP → PPi + for + 25drapp  (cytosol)

2. 2,5-Diamino-6-hydroxy-4-(5-phosphoribosylamino)-pyrimidine
   H2O + 25drapp → NH3 + 5apru  (cytosol)

3. 6,7-Dimethyl-8-(1-D-ribityl)lumazine:6,7-dimethyl-8-(1-D-ribityl)
   4r5au + db4p → 2 H2O + Phosphate + dmlz  (cytosol)